A KEGG organism pathway
Organism: Bacillus cereus E33L (Prokaryotes > Bacteria > Bacilli > Bacillus)
The steps and any description are KEGG's general ones. This genome's genes are matched to them by orthology.

Reaction sequence 1:
1. L-Glutamate => N-Acetyl-L-glutamate. Acetyl-CoA + L-Glutamate <=> CoA + N-Acetyl-L-glutamate (R00259, EC 2.3.1.1). Catalysed by amino-acid N-acetyltransferase: BCE33L0727; glutamate N-acetyltransferase / amino-acid N-acetyltransferase: argJ (BCE33L3886).
2. N-Acetyl-L-glutamate => N-Acetyl-L-glutamate 5-phosphate. ATP + N-Acetyl-L-glutamate <=> ADP + N-Acetyl-L-glutamate 5-phosphate (R02649, EC 2.7.2.8). Catalysed by acetylglutamate kinase: argB (BCE33L3885).
3. N-Acetyl-L-glutamate 5-phosphate => N-Acetyl-L-glutamate 5-semialdehyde. N-Acetyl-L-glutamate 5-semialdehyde + Orthophosphate + NADP+ <=> N-Acetyl-L-glutamate 5-phosphate + NADPH + H+ (R03443, EC 1.2.1.38). Catalysed by N-acetyl-gamma-glutamyl-phosphate reductase: argC (BCE33L3887).
4. N-Acetyl-L-glutamate 5-semialdehyde => N-Acetylornithine. N-Acetylornithine + 2-Oxoglutarate <=> N-Acetyl-L-glutamate 5-semialdehyde + L-Glutamate (R02283, EC 2.6.1.11). Catalysed by acetylornithine/N-succinyldiaminopimelate aminotransferase: argD (BCE33L2746), argD (BCE33L3884).
5. N-Acetylornithine => L-Ornithine. N-Acetylornithine + H2O <=> Acetate + L-Ornithine (R00669, EC 3.5.1.16). Catalysed by acetylornithine deacetylase: argE (BCE33L2076). Alternatively: N-Acetylornithine + L-Glutamate <=> L-Ornithine + N-Acetyl-L-glutamate (R02282, EC 2.3.1.35). Catalysed by glutamate N-acetyltransferase / amino-acid N-acetyltransferase: argJ.

Reaction sequence 2:
1. Carbamoyl phosphate + L-Ornithine => L-Citrulline. Carbamoyl phosphate + L-Ornithine <=> Orthophosphate + L-Citrulline (R01398, EC 2.1.3.3). Catalysed by ornithine carbamoyltransferase: argF (BCE33L3883).
2. L-Citrulline + L-Aspartate => N-(L-Arginino)succinate. ATP + L-Citrulline + L-Aspartate <=> AMP + Diphosphate + N-(L-Arginino)succinate (R01954, EC 6.3.4.5). Catalysed by argininosuccinate synthase: argG (BCE33L4375).
3. N-(L-Arginino)succinate => L-Arginine + Fumarate. N-(L-Arginino)succinate <=> Fumarate + L-Arginine (R01086, EC 4.3.2.1). Catalysed by argininosuccinate lyase: argH (BCE33L3258), argH (BCE33L4374).

Reaction sequence 3 (genes listed for only part of it):
1. Ammonia => L-Glutamine. ATP + L-Glutamate + Ammonia <=> ADP + Orthophosphate + L-Glutamine (R00253, EC 6.3.1.2). Catalysed by glutamine synthetase: glnA (BCE33L3462).
2. L-Glutamine => Carbamoyl phosphate. 2 ATP + L-Glutamine + HCO3- + H2O <=> 2 ADP + Orthophosphate + L-Glutamate + Carbamoyl phosphate (R00575, EC 6.3.5.5). Catalysed by carbamoyl-phosphate synthase large subunit: carB (BCE33L3645); carbamoyl-phosphate synthase small subunit: carA (BCE33L3646).
3. Carbamoyl phosphate => L-Citrulline. Reaction R01398 (argF), as in step 1 of reaction sequence 2.
4. L-Citrulline => N-(L-Arginino)succinate. Reaction R01954 (argG), as in step 2 of reaction sequence 2.
5. N-(L-Arginino)succinate => L-Arginine. Reaction R01086 (argH), as in step 3 of reaction sequence 2.
6. L-Arginine => CO2 + Ammonia. Reaction R13308. No gene is listed for this step.

Further reactions:
- N-Acetyl-L-citrulline => L-Citrulline. N-Acetyl-L-citrulline + H2O <=> Acetate + L-Citrulline (R09107, EC 3.5.1.16). Catalysed by acetylornithine deacetylase: argE.
- L-Arginine => L-Ornithine + Urea. L-Arginine + H2O <=> L-Ornithine + Urea (R00551, EC 3.5.3.1). Catalysed by arginase: rocF (BCE33L0147).
- L-Glutamate <=> Ammonia. L-Glutamate + NAD+ + H2O <=> 2-Oxoglutarate + Ammonia + NADH + H+ (R00243, EC 1.4.1.2). Catalysed by glutamate dehydrogenase: gdhA (BCE33L1372).
- L-Arginine <=> L-Citrulline. 2 L-Arginine + 3 Reduced flavodoxin + 4 Oxygen <=> 2 L-Citrulline + 2 Nitric oxide + 3 Oxidized flavodoxin + 4 H2O (R11711, EC 1.14.14.47). Catalysed by nitric-oxide synthase, bacterial: nos (BCE33L5141).
- L-Glutamine => Ammonia. L-Glutamine + H2O <=> L-Glutamate + Ammonia (R00256, EC 3.5.1.2, 6.3.5.5). Catalysed by glutaminase: glsA (BCE33L0410), BCE33L2857; carbamoyl-phosphate synthase large subunit: carB; carbamoyl-phosphate synthase small subunit: carA; phosphoribosylformylglycinamidine synthase subunit PurQ / glutaminase: purQ (BCE33L0268).
- 2-Oxoglutarate => L-Glutamate. L-Aspartate + 2-Oxoglutarate <=> Oxaloacetate + L-Glutamate (R00355, EC 2.6.1.1). Catalysed by aspartate aminotransferase: aspB (BCE33L1427).

Compounds on the reference map, across all species:
CO2; Ammonia; L-Glutamate; 2-Oxoglutarate; L-Aspartate; L-Arginine; L-Glutamine; L-Ornithine; Urea; Fumarate; Carbamoyl phosphate; HCO3-; L-Citrulline; N-Acetylornithine; N-Acetyl-L-glutamate; Urea-1-carboxylate; N-Acetyl-L-glutamate 5-semialdehyde; N-(L-Arginino)succinate; N-Acetyl-L-glutamate 5-phosphate; N-Acetyl-L-citrulline; LysW-L-glutamate; LysW-L-glutamyl 5-phosphate; LysW-L-glutamate 5-semialdehyde; LysW-L-ornithine

This pathway is Arginine biosynthesis - Bacillus cereus E33L.
KEGG pathway bcz00220
Class: Metabolism > Amino acid metabolism

Modules complete in this genome:
- Ornithine biosynthesis, glutamate => ornithine (M00028)
- Arginine biosynthesis, ornithine => arginine (M00844)

Related pathways:
- Citrate cycle (TCA cycle); Pyrimidine metabolism; Alanine, aspartate and glutamate metabolism; Arginine and proline metabolism; D-Amino acid metabolism; Nitrogen metabolism
